Energy Metabolism in an organism or community that the file does not name
Subsystem of SRR9219891.asm1 (Gibbons-Lab/2021_microbiome_course_data), a genome-scale metabolic model of an organism or community that the file does not name. It holds 7 reactions and 15 genes.
The model file names no subsystems; reactions are grouped by the subsystem or pathway that their identifiers have in BiGG, VMH, KEGG or MetaCyc, so a group may be only a fragment of its pathway.

1. Cytochrome-c oxidase (2 protons translocated) periplasm (CYOO2pp), EC 1.9.3.1
   2 Ferrocytochrome C [cytosol] + 4 H+ [cytosol] + 0.5 O2 [cytosol] => 2 Ferricytochrome c [cytosol] + H2O [cytosol] + 2 H+ [periplasm]
   Genes: k141_22_72 and k141_22_73

2. Cytochrome b Cytochrome c electron transfer (CYTBCYTC)
   Ferricytochrome c + Ferrocytochrome c C42H53FeN8O6S2 <=> Ferricytochrome b + Ferrocytochrome C  (cytosol)
   Genes: k141_15_2

3. Cytochrome b Menaquinone oxidoreductase (CYTBMQOR2pp)
   2 Ferricytochrome b [cytosol] + Menaquinol 8 [cytosol] => 2 Ferrocytochrome c C42H53FeN8O6S2 [cytosol] + 2 H+ [periplasm] + Menaquinone 8 [cytosol]
   Genes: k141_111_130

4. Menaquinone:FAD oxidoreductase (FADMQOR)
   FADH2 + Menaquinone 8 => FAD + Menaquinol 8  (cytosol)
   Genes: k141_111_157 or k141_111_158 or k141_76_74

5. Menaquinone cytochrome oxidoreductase (periplasmic) 3 proton translocated / 2e- (CYTMQOR3pp)
   2 Ferricytochrome c [cytosol] + H+ [cytosol] + Menaquinol 8 [cytosol] => 2 Ferrocytochrome C [cytosol] + 3 H+ [periplasm] + Menaquinone 8 [cytosol]
   Genes: k141_62_43

6. Formate Dehydrogenase (menaquinone-8) (periplasm) 2 protons (FDH5r2pp), EC 1.2.2.1
   Formate [periplasm] + 3 H+ [cytosol] + Menaquinone 8 [cytosol] => CO2 [periplasm] + 2 H+ [periplasm] + Menaquinol 8 [cytosol]
   Genes: k141_96_13 and k141_96_14

7. Hydrogenase (menaquinone8: 2 protons) (HYD2)
   Hydrogen [cytosol] + 2 H+ [cytosol] + Menaquinone 8 [cytosol] => 2 H+ [extracellular space] + Menaquinol 8 [cytosol]
   Genes: k141_100_62 and k141_40_518 and k141_70_77 and k141_70_94 and k141_70_95

Genes: k141_22_72, k141_22_73, k141_15_2, k141_111_130, k141_62_43, k141_111_157, k141_111_158, k141_76_74, k141_96_13, k141_96_14, k141_100_62, k141_40_518, k141_70_77, k141_70_94, k141_70_95